Cardiolipin Biosynthesis CL(14:0/16:1(11Z)/18:1(11Z)/20:1(11Z)) (SMP0008251, PW009109)

Organism: Saccharomyces cerevisiae
Category: Metabolite Pathway / Metabolic

Reactions
1. Hydrogen Ion + Glycerone phosphate + NADPH => NADP + Glycerol 3-phosphate
2. (2E)-Hexadecenoyl-CoA + Glycerol 3-phosphate => Coenzyme A + 1-palmitoylglycerol 3-phosphate; catalysed by Glycerol-3-phosphate O-acyltransferase (GPT2, SCT1)
3. Palmityl-CoA + 1-palmitoylglycerol 3-phosphate => Coenzyme A + PA(14:0/16:1(11Z)); catalysed by oleoyl-CoA: lysophosphatidate acyltransferase (LOA1, ALE1, TGL4, SLC1, TGL5)
4. Transport: PA(14:0/16:1(11Z)) [Mitochondrial Outer Membrane] => PA(14:0/16:1(11Z)) [Inner Membrane]; transporter: Ups1/Mdm35p heterodimer (UPS1, MDM35)
5. Transport: PA(14:0/16:1(11Z)) [Endoplasmic Reticulum] => PA(14:0/16:1(11Z)) [Mitochondrial Outer Membrane]; transporter: ERMES COMPLEX (MMM1, MDM12, MDM10, MDM34)
6. PA(14:0/16:1(11Z)) + Cytidine triphosphate + Hydrogen Ion => CDP-DG(14:0/16:1(11Z)) + Pyrophosphate; catalysed by Phosphatidate cytidylyltransferase (CDS1, TAM41); EC 2.7.7.41
7. CDP-DG(14:0/16:1(11Z)) + Glycerol 3-phosphate => Cytidine monophosphate + Hydrogen Ion + PGP(14:0/16:1(11Z)); catalysed by CDP-diacylglycerol--glycerol-3-phosphate 3-phosphatidyltransferase (PGS1); EC 2.7.8.5
8. Water + PGP(14:0/16:1(11Z)) => PG(14:0/16:1(11Z)) + Phosphate; catalysed by Phosphatidylglycerophosphatase GEP4, mitochondrial (GEP4); EC 3.1.3.27
9. PG(14:0/16:1(11Z)) + CDP-DG(18:1(11Z)/20:1(11Z)) => Cytidine monophosphate + CL(14:0/16:1(11Z)/18:1(11Z)/20:1(11Z)) + Hydrogen Ion; catalysed by Cardiolipin synthase (CMP-forming) (CRD1); EC 2.7.8.41
10. CL(14:0/16:1(11Z)/18:1(11Z)/20:1(11Z)) => CL(14:0/16:1(11Z)/18:1(11Z)/20:1(11Z)) (the change is not specified)
11. CL(14:0/16:1(11Z)/18:1(11Z)/20:1(11Z)) => 1-MLCL(0:0/16:0/16:0/16:0); catalysed by lipase Cldp1 (CENPK1137D_3078)
12. 1-MLCL(0:0/16:0/16:0/16:0) => 2-MLCL(16:0/16:0/16:0/0:0)
13. 2-MLCL(16:0/16:0/16:0/0:0) => 2-MLCL(16:0/16:0/16:0/0:0) (the change is not specified)
14. 2-MLCL(16:0/16:0/16:0/0:0) => CL(14:0/16:1(11Z)/18:1(11Z)/20:1(11Z)); catalysed by transacylase Taz1p (CENPK1137D_1833)

Proteins
Glycerol-3-phosphate O-acyltransferase 2 (GPT2, P36148); Glycerol-3-phosphate O-acyltransferase 1 (SCT1, P32784); acyl-CoA:lyso-phospholipid acyltransferase (ALE1, Q08548); Probable 1-acyl-sn-glycerol-3-phosphate acyltransferase (SLC1, P33333); Lipase 4 (TGL4, P36165); Lysophosphatidic acid:oleoyl-CoA acyltransferase 1 (LOA1, Q06508); Lipase 5 (TGL5, Q12043); CDP-diacylglycerol--glycerol-3-phosphate 3-phosphatidyltransferase (PGS1, P25578); Phosphatidate cytidylyltransferase, mitochondrial (TAM41, P53230); Phosphatidylglycerophosphatase GEP4, mitochondrial (GEP4, P38812); Protein UPS1, mitochondrial (UPS1, Q05776); Mitochondrial distribution and morphology protein 34 (MDM34, P53083); Phosphatidate cytidylyltransferase (CDS1, P38221); Mitochondrial distribution and morphology protein 35 (MDM35, O60200); Maintenance of mitochondrial morphology protein 1 (MMM1, P41800); Mitochondrial distribution and morphology protein 10 (MDM10, P18409); Mitochondrial distribution and morphology protein 12 (MDM12, Q92328); Cardiolipin synthase (CMP-forming) (CRD1, Q07560); lipase Cldp1 (CENPK1137D_3078, N1P9W4); transacylase Taz1p (CENPK1137D_1833, N1NWI7)

Metabolites
(2E)-Hexadecenoyl-CoA; 1-MLCL(0:0/16:0/16:0/16:0); 1-palmitoylglycerol 3-phosphate; 2-MLCL(16:0/16:0/16:0/0:0); CDP-DG(14:0/16:1(11Z)); CDP-DG(18:1(11Z)/20:1(11Z)); CL(14:0/16:1(11Z)/18:1(11Z)/20:1(11Z)); Coenzyme A; Cytidine monophosphate; Cytidine triphosphate; Glycerol 3-phosphate; Glycerone phosphate; Hydrogen Ion; NADP; NADPH; PA(14:0/16:1(11Z)); PG(14:0/16:1(11Z)); PGP(14:0/16:1(11Z)); Palmityl-CoA; Phosphate; Pyrophosphate; Water

Description
The biosynthesis of cardiolipin (CL) begins in the endoplasmic reticulum. Glycerone phosphate interacts with an NADPH resulting in the release of NADP and glycerol 3-phosphate. Glycerol 3-phosphate reacts with glycerol-3-phosphate O-acyltransferase resulting in the release of 1-acyl-sn-glycerol 3-phosphate (lysophosphatidic acid or LysoPA). The resulting compound reacts with an acyl-CoA via lysophosphatidate acyltransferase, resulting in the release of a phosphatidic acid (PA or 1,2-diacyl-sn-glycerol 3-phosphate). Phosphatidic acid is transported to the mitochondrial outer membrane. Once in, it gets transported into the mitochondrial inner membrane. The phosphatidic acid reacts with cytidine triphosphate through a phosphatidate cytidyltransferase resulting in the release of a CDP-diacylglycerol (CDP-DG). The resulting compound reacts with a glycerol 3-phosphate through a CDP-diacylglycerol-glycerol-3-phosphate 3-phosphatidyltransferase resulting in the release of cytidine monophosphate and phosphatidylglycerophosphate (PGP). PGP reacts with phosphatidylglycerophosphatase GEP4 resulting in the release of phosphatidylglycerol (PG). PG reacts with a CDP-DG through a cardiolipin synthase resulting in the release of CL and cytidine monophosphate. Cardiolipin remodelling begins with the removal of an acyl chain to form 1-monolysocardiolipin (1-MLCL) via the lipase Cld1p. This is followed by the enzyme Taz1p transferring an acyl chain from a phospholipid (e.g. phosphatidylcholine) to reform cardiolipin.

References
PMID 8196651, PMID 7961476, PMID 15210723, PMID 7476212, PMID 8789261, PMID 9169874, PMID 11544256, PMID 8196765, PMID 24374639, PMID 7608137, PMID 1332308, PMID 8972579, PMID 8203164